Pathway: Aminoacyl-tRNA biosynthesis - Bradyrhizobium sp. Ash2021
KEGG pathway braa00970
Organism: Bradyrhizobium sp. Ash2021 (Prokaryotes > Bacteria > Alphaproteobacteria > Bradyrhizobium)
The steps and any description are KEGG's general ones. This genome's genes are matched to them by orthology.
Only part of this genome's gene assignments is listed here.
Class: Genetic Information Processing > Translation

## Reactions
  L-Tyrosine => L-Tyrosyl-tRNA(Tyr). ATP + L-Tyrosine + tRNA(Tyr) <=> AMP + Diphosphate + L-Tyrosyl-tRNA(Tyr) (R02918, EC 6.1.1.1). Catalysed by tyrosyl-tRNA synthetase: tyrS (NL528_20975).
  L-Alanine => L-Alanyl-tRNA. ATP + L-Alanine + tRNA(Ala) <=> AMP + Diphosphate + L-Alanyl-tRNA (R03038, EC 6.1.1.7). Catalysed by alanyl-tRNA synthetase: alaS (NL528_30240).
  L-Arginine => L-Arginyl-tRNA(Arg). ATP + L-Arginine + tRNA(Arg) <=> AMP + Diphosphate + L-Arginyl-tRNA(Arg) (R03646, EC 6.1.1.19). Catalysed by arginyl-tRNA synthetase: argS (NL528_24995).
  L-Asparaginyl-tRNA(Asn) => L-Aspartyl-tRNA(Asn). L-Asparaginyl-tRNA(Asn) + L-Glutamate + Orthophosphate + ADP <=> L-Aspartyl-tRNA(Asn) + L-Glutamine + ATP + H2O (R04212, EC 6.3.5.6). Catalysed by aspartyl-tRNA(Asn)/glutamyl-tRNA(Gln) amidotransferase subunit A: NL528_16260, gatA (NL528_26600), NL528_29545, NL528_41605; aspartyl-tRNA(Asn)/glutamyl-tRNA(Gln) amidotransferase subunit B: gatB (NL528_26590); aspartyl-tRNA(Asn)/glutamyl-tRNA(Gln) amidotransferase subunit C: gatC (NL528_26610).
  L-Cysteine => L-Cysteinyl-tRNA(Cys). ATP + L-Cysteine + tRNA(Cys) <=> AMP + Diphosphate + L-Cysteinyl-tRNA(Cys) (R03650, EC 6.1.1.16). Catalysed by cysteinyl-tRNA synthetase: cysS (NL528_18885).
  L-Glutamine => Glutaminyl-tRNA. ATP + L-Glutamine + tRNA(Gln) <=> AMP + Diphosphate + Glutaminyl-tRNA (R03652, EC 6.1.1.18). Catalysed by glutaminyl-tRNA synthetase: NL528_25450.
  Glutaminyl-tRNA => L-Glutamyl-tRNA(Gln). Glutaminyl-tRNA + L-Glutamate + Orthophosphate + ADP <=> L-Glutamyl-tRNA(Gln) + L-Glutamine + ATP + H2O (R03905, EC 6.3.5.7). Catalysed by aspartyl-tRNA(Asn)/glutamyl-tRNA(Gln) amidotransferase subunit A: NL528_16260, gatA, NL528_29545, NL528_41605; aspartyl-tRNA(Asn)/glutamyl-tRNA(Gln) amidotransferase subunit B: gatB; aspartyl-tRNA(Asn)/glutamyl-tRNA(Gln) amidotransferase subunit C: gatC.
  Glycine => Glycyl-tRNA(Gly). ATP + Glycine + tRNA(Gly) <=> AMP + Diphosphate + Glycyl-tRNA(Gly) (R03654, EC 6.1.1.14). Catalysed by glycyl-tRNA synthetase alpha chain: NL528_13185; glycyl-tRNA synthetase beta chain: glyS (NL528_13190).
  L-Histidine => L-Histidyl-tRNA(His). ATP + L-Histidine + tRNA(His) <=> AMP + Diphosphate + L-Histidyl-tRNA(His) (R03655, EC 6.1.1.21). Catalysed by histidyl-tRNA synthetase: hisS (NL528_10235).
  L-Isoleucine => L-Isoleucyl-tRNA(Ile). ATP + L-Isoleucine + tRNA(Ile) <=> AMP + Diphosphate + L-Isoleucyl-tRNA(Ile) (R03656, EC 6.1.1.5). Catalysed by isoleucyl-tRNA synthetase: ileS (NL528_10120).
  L-Leucine => L-Leucyl-tRNA. ATP + L-Leucine + tRNA(Leu) <=> AMP + Diphosphate + L-Leucyl-tRNA (R03657, EC 6.1.1.4). Catalysed by leucyl-tRNA synthetase: leuS (NL528_01255).
  L-Lysine => L-Lysyl-tRNA. ATP + L-Lysine + tRNA(Lys) <=> AMP + Diphosphate + L-Lysyl-tRNA (R03658, EC 6.1.1.6). Catalysed by lysyl-tRNA synthetase, class I: NL528_04675.
  L-Methionine => L-Methionyl-tRNA. ATP + L-Methionine + tRNA(Met) <=> AMP + Diphosphate + L-Methionyl-tRNA (R03659, EC 6.1.1.10). Catalysed by methionyl-tRNA synthetase: metG (NL528_24270).
  L-Methionyl-tRNA + 10-Formyltetrahydrofolate <=> Tetrahydrofolate + N-Formylmethionyl-tRNA (R03940, EC 2.1.2.9). Catalysed by methionyl-tRNA formyltransferase: NL528_22580, fmt (NL528_41935).
  L-Phenylalanine => L-Phenylalanyl-tRNA(Phe). ATP + L-Phenylalanine + tRNA(Phe) <=> AMP + Diphosphate + L-Phenylalanyl-tRNA(Phe) (R03660, EC 6.1.1.20). Catalysed by phenylalanyl-tRNA synthetase alpha chain: pheS (NL528_00670); phenylalanyl-tRNA synthetase beta chain: pheT (NL528_00680).
  L-Proline => L-Prolyl-tRNA(Pro). ATP + L-Proline + tRNA(Pro) <=> AMP + Diphosphate + L-Prolyl-tRNA(Pro) (R03661, EC 6.1.1.15). Catalysed by prolyl-tRNA synthetase: NL528_25655.
  L-Serine => L-Seryl-tRNA(Ser). ATP + L-Serine + tRNA(Ser) <=> AMP + Diphosphate + L-Seryl-tRNA(Ser) (R03662, EC 6.1.1.11). Catalysed by seryl-tRNA synthetase: serS (NL528_24955).
  L-Threonine => L-Threonyl-tRNA(Thr). ATP + L-Threonine + tRNA(Thr) <=> AMP + Diphosphate + L-Threonyl-tRNA(Thr) (R03663, EC 6.1.1.3). Catalysed by threonyl-tRNA synthetase: thrS (NL528_28510).
  L-Tryptophan => L-Tryptophanyl-tRNA(Trp). ATP + L-Tryptophan + tRNA(Trp) <=> AMP + Diphosphate + L-Tryptophanyl-tRNA(Trp) (R03664, EC 6.1.1.2). Catalysed by tryptophanyl-tRNA synthetase: trpS (NL528_00150).
  L-Valine => L-Valyl-tRNA(Val). ATP + L-Valine + tRNA(Val) <=> AMP + Diphosphate + L-Valyl-tRNA(Val) (R03665, EC 6.1.1.9). Catalysed by valyl-tRNA synthetase: NL528_22325.
  L-Aspartate => L-Aspartyl-tRNA(Asp). tRNA(Asp) + L-Aspartate + ATP <=> L-Aspartyl-tRNA(Asp) + Diphosphate + AMP (R05577, EC 6.1.1.12). Catalysed by aspartyl-tRNA synthetase: aspS (NL528_20310).
  L-Glutamate => L-Glutamyl-tRNA(Glu). tRNA(Glu) + L-Glutamate + ATP <=> L-Glutamyl-tRNA(Glu) + Diphosphate + AMP (R05578, EC 6.1.1.17). Catalysed by glutamyl-tRNA synthetase: gltX (NL528_25455).
  L-Serine => L-Seryl-tRNA(Sec). ATP + L-Serine + tRNA(Sec) <=> AMP + Diphosphate + L-Seryl-tRNA(Sec) (R08218, EC 6.1.1.11). Catalysed by seryl-tRNA synthetase: serS.
  L-Seryl-tRNA(Sec) => L-Selenocysteinyl-tRNA(Sec). L-Seryl-tRNA(Sec) + Selenophosphoric acid <=> L-Selenocysteinyl-tRNA(Sec) + Orthophosphate (R08219, EC 2.9.1.1). Catalysed by L-seryl-tRNA(Ser) seleniumtransferase: selA (NL528_28855).

## Other genes on the map
  NL528_27905: tRNA-Trp [K14235]
